MetaCyc:serotonin and melatonin biosynthesis II in an organism or community that the file does not name
Subsystem of Model Exported from COBRA Toolbox (emilpaulitz/PCM), a genome-scale metabolic model of an organism or community that the file does not name. It holds 7 reactions and 2 genes.

1. transport of tryptophan (Tr_Trp)
   L-Tryptophan [chloroplast] => Melatonin biosynthesis ex-/import constraint [chloroplast] + L-Tryptophan [cytosol]

2. transport of serotonin (Tr_serotonin)
   Melatonin biosynthesis ex-/import constraint [chloroplast] + Serotonin [cytosol] => Serotonin [chloroplast]

3. acetyl-CoA:aralkylamine N-acetyltransferase (R02911), EC 2.3.1.87
   [FA0705] CoA 2:0 [Acetyl coenzyme A] + Serotonin => Coenzyme A + N-Acetylserotonin  (chloroplast)
   Genes: At1g26220 or At1g32070
   Note: Imported from aragem model, gpr from Uniprot

4. transport of N-Acetylserotonin (Tr_NAS)
   N-Acetylserotonin [chloroplast] => Melatonin precursor export pseudo metabolite [chloroplast] + N-Acetylserotonin [cytosol]

5. transport of 5-methoxytryptamine (Tr_5MT)
   Melatonin biosynthesis ex-/import constraint [chloroplast] + 5-Methoxytryptamine [cytosol] => 5-Methoxytryptamine [chloroplast]

6. SNAT reaction producing melatonin (SNAT_Mel_h)
   [FA0705] CoA 2:0 [Acetyl coenzyme A] + 5-Methoxytryptamine => Coenzyme A + Melatonin  (chloroplast)
   Genes: At1g32070

7. transport of melatonin (Tr_melatonin)
   Melatonin [chloroplast] => Melatonin precursor export pseudo metabolite [chloroplast] + Melatonin [cytosol]

Genes: At1g26220, At1g32070